Amino acid metabolism: Valine, Leucine and Isoleucine biosynthesis in an organism or community that the file does not name
Subsystem of SRR9220772.asm1 (Gibbons-Lab/2021_microbiome_course_data), a genome-scale metabolic model of an organism or community that the file does not name. It holds 3 reactions and 3 genes.
The model file names no subsystems; reactions are grouped by the subsystem or pathway that their identifiers have in BiGG, VMH, KEGG or MetaCyc, so a group may be only a fragment of its pathway.

1. Acetolactate synthase (step 2) (ACLSb)
   2-(alpha-Hydroxyethyl)thiamine diphosphate + Pyruvate -> (S)-2-Acetolactate + Thiamine diphosphate  (cytosol)
   Genes: k141_12_260 or k141_12_261

2. Ketol-acid reductoisomerase (KARI_1)
   (S)-2-Aceto-2-hydroxybutanoate -> (R)-3-Hydroxy-3-methyl-2-oxopentanoate  (cytosol)
   Genes: k141_7_71

3. Ketol-acid reductoisomerase, (R)-2,3-Dihydroxy-3-methylpentanoate forming (KARI_23dhmp_1)
   (R)-3-Hydroxy-3-methyl-2-oxopentanoate + H+ + Nicotinamide adenine dinucleotide phosphate - reduced -> (R)-2,3-Dihydroxy-3-methylpentanoate + Nicotinamide adenine dinucleotide phosphate  (cytosol)
   Genes: k141_7_71